21025 (SBRG/Pseudomonas_putida_GEMs): Transport, Inner Membrane (part 2 of 2)
Organism: an organism or community that the file does not name
278 reactions and 232 genes.
The model file names no subsystems; reactions are grouped by the subsystem or pathway that their identifiers have in BiGG, VMH, KEGG or MetaCyc, so a group may be only a fragment of its pathway.

reaction | equation | compartment | EC | gene rule | PMID
PA180abcpp: phosphatidate transport via ABC system n C180 periplasm | ATP [cytosol] + H2O [cytosol] + 1,2-dioctadecanoyl-sn-glycerol 3-phosphate [cytosol] → ADP [cytosol] + H+ [cytosol] + 1,2-dioctadecanoyl-sn-glycerol 3-phosphate [compartment p] + Phosphate [cytosol] | several | - | PP_4935 | -
PA181abcpp: phosphatidate transport via ABC system n C181 periplasm | ATP [cytosol] + H2O [cytosol] + 1,2-dioctadec-11-enoyl-sn-glycerol 3-phosphate [cytosol] → ADP [cytosol] + H+ [cytosol] + 1,2-dioctadec-11-enoyl-sn-glycerol 3-phosphate [compartment p] + Phosphate [cytosol] | several | - | PP_4935 | -
PB2tpp: Lead transport diffusion | Pb2 [compartment p] → Pb2 [cytosol] | several | - | - | -
PE120abcpp: phosphatidylethanolamine transport via ABC system n C120 periplasm | ATP [cytosol] + H2O [cytosol] + Phosphatidylethanolamine (didodecanoyl, n-C12:0) [cytosol] → ADP [cytosol] + H+ [cytosol] + Phosphatidylethanolamine (didodecanoyl, n-C12:0) [compartment p] + Phosphate [cytosol] | several | - | PP_4935 | -
PE140abcpp: phosphatidylethanolamine transport via ABC system n C140 periplasm | ATP [cytosol] + H2O [cytosol] + Phosphatidylethanolamine (ditetradecanoyl, n-C14:0) [cytosol] → ADP [cytosol] + H+ [cytosol] + Phosphatidylethanolamine (ditetradecanoyl, n-C14:0) [compartment p] + Phosphate [cytosol] | several | - | PP_4935 | -
PE141abcpp: phosphatidylethanolamine transport via ABC system n C141 periplasm | ATP [cytosol] + H2O [cytosol] + Phosphatidylethanolamine (ditetradec-7-enoyl, n-C14:1) [cytosol] → ADP [cytosol] + H+ [cytosol] + Phosphatidylethanolamine (ditetradec-7-enoyl, n-C14:1) [compartment p] + Phosphate [cytosol] | several | - | PP_4935 | -
PE160abcpp: phosphatidylethanolamine transport via ABC system n C160 periplasm | ATP [cytosol] + H2O [cytosol] + Phosphatidylethanolamine (dihexadecanoyl, n-C16:0) [cytosol] → ADP [cytosol] + H+ [cytosol] + Phosphatidylethanolamine (dihexadecanoyl, n-C16:0) [compartment p] + Phosphate [cytosol] | several | - | PP_4935 | -
PE161abcpp: phosphatidylethanolamine transport via ABC system n C161 periplasm | ATP [cytosol] + H2O [cytosol] + Phosphatidylethanolamine (dihexadec-9enoyl, n-C16:1) [cytosol] → ADP [cytosol] + H+ [cytosol] + Phosphatidylethanolamine (dihexadec-9enoyl, n-C16:1) [compartment p] + Phosphate [cytosol] | several | - | PP_4935 | -
PE180abcpp: phosphatidylethanolamine transport via ABC system n C180 periplasm | ATP [cytosol] + H2O [cytosol] + Phosphatidylethanolamine (dioctadecanoyl, n-C18:0) [cytosol] → ADP [cytosol] + H+ [cytosol] + Phosphatidylethanolamine (dioctadecanoyl, n-C18:0) [compartment p] + Phosphate [cytosol] | several | - | PP_4935 | -
PE181abcpp: phosphatidylethanolamine transport via ABC system n C181 periplasm | ATP [cytosol] + H2O [cytosol] + Phosphatidylethanolamine (dioctadec-11-enoyl, n-C18:1) [cytosol] → ADP [cytosol] + H+ [cytosol] + Phosphatidylethanolamine (dioctadec-11-enoyl, n-C18:1) [compartment p] + Phosphate [cytosol] | several | - | PP_4935 | -
PG120abcpp: phosphatidylglycerol transport via ABC system n C120 periplasm | ATP [cytosol] + H2O [cytosol] + Phosphatidylglycerol (didodecanoyl, n-C12:0) [cytosol] → ADP [cytosol] + H+ [cytosol] + Phosphatidylglycerol (didodecanoyl, n-C12:0) [compartment p] + Phosphate [cytosol] | several | - | PP_4935 | -
PG140abcpp: phosphatidylglycerol transport via ABC system n C140 periplasm | ATP [cytosol] + H2O [cytosol] + Phosphatidylglycerol (ditetradecanoyl, n-C14:0) [cytosol] → ADP [cytosol] + H+ [cytosol] + Phosphatidylglycerol (ditetradecanoyl, n-C14:0) [compartment p] + Phosphate [cytosol] | several | - | PP_4935 | -
PG141abcpp: phosphatidylglycerol transport via ABC system n C141 periplasm | ATP [cytosol] + H2O [cytosol] + Phosphatidylglycerol (ditetradec-7-enoyl, n-C14:1) [cytosol] → ADP [cytosol] + H+ [cytosol] + Phosphatidylglycerol (ditetradec-7-enoyl, n-C14:1) [compartment p] + Phosphate [cytosol] | several | - | PP_4935 | -
PG160abcpp: phosphatidylglycerol transport via ABC system n C160 periplasm | ATP [cytosol] + H2O [cytosol] + Phosphatidylglycerol (dihexadecanoyl, n-C16:0) [cytosol] → ADP [cytosol] + H+ [cytosol] + Phosphatidylglycerol (dihexadecanoyl, n-C16:0) [compartment p] + Phosphate [cytosol] | several | - | PP_4935 | -
PG161abcpp: phosphatidylglycerol transport via ABC system n C161 periplasm | ATP [cytosol] + H2O [cytosol] + Phosphatidylglycerol (dihexadec-9-enoyl, n-C16:1) [cytosol] → ADP [cytosol] + H+ [cytosol] + Phosphatidylglycerol (dihexadec-9-enoyl, n-C16:1) [compartment p] + Phosphate [cytosol] | several | - | PP_4935 | -
PG180abcpp: phosphatidylglycerol transport via ABC system n C180 periplasm | ATP [cytosol] + H2O [cytosol] + Phosphatidylglycerol (dioctadecanoyl, n-C18:0) [cytosol] → ADP [cytosol] + H+ [cytosol] + Phosphatidylglycerol (dioctadecanoyl, n-C18:0) [compartment p] + Phosphate [cytosol] | several | - | PP_4935 | -
PG181abcpp: phosphatidylglycerol transport via ABC system n C181 periplasm | ATP [cytosol] + H2O [cytosol] + Phosphatidylglycerol (dioctadec-11-enoyl, n-C18:1) [cytosol] → ADP [cytosol] + H+ [cytosol] + Phosphatidylglycerol (dioctadec-11-enoyl, n-C18:1) [compartment p] + Phosphate [cytosol] | several | - | PP_4935 | -
PGP120abcpp: phosphatidylglycerophosphate transport via ABC system n C120 periplasm | ATP [cytosol] + H2O [cytosol] + Phosphatidylglycerophosphate (didodecanoyl, n-C12:0) [cytosol] → ADP [cytosol] + H+ [cytosol] + Phosphatidylglycerophosphate (didodecanoyl, n-C12:0) [compartment p] + Phosphate [cytosol] | several | - | PP_4935 | -
PGP140abcpp: phosphatidylglycerophosphate transport via ABC system n C140 periplasm | ATP [cytosol] + H2O [cytosol] + Phosphatidylglycerophosphate (ditetradecanoyl, n-C14:0) [cytosol] → ADP [cytosol] + H+ [cytosol] + Phosphatidylglycerophosphate (ditetradecanoyl, n-C14:0) [compartment p] + Phosphate [cytosol] | several | - | PP_4935 | -
PGP141abcpp: phosphatidylglycerophosphate transport via ABC system n C141 periplasm | ATP [cytosol] + H2O [cytosol] + Phosphatidylglycerophosphate (ditetradec-7-enoyl, n-C14:1) [cytosol] → ADP [cytosol] + H+ [cytosol] + Phosphatidylglycerophosphate (ditetradec-7-enoyl, n-C14:1) [compartment p] + Phosphate [cytosol] | several | - | PP_4935 | -
PGP160abcpp: phosphatidylglycerophosphate transport via ABC system n C160 periplasm | ATP [cytosol] + H2O [cytosol] + Phosphatidylglycerophosphate (dihexadecanoyl, n-C16:0) [cytosol] → ADP [cytosol] + H+ [cytosol] + Phosphatidylglycerophosphate (dihexadecanoyl, n-C16:0) [compartment p] + Phosphate [cytosol] | several | - | PP_4935 | -
PGP161abcpp: phosphatidylglycerophosphate transport via ABC system n C161 periplasm | ATP [cytosol] + H2O [cytosol] + Phosphatidylglycerophosphate (dihexadec-9-enoyl, n-C16:1) [cytosol] → ADP [cytosol] + H+ [cytosol] + Phosphatidylglycerophosphate (dihexadec-9-enoyl, n-C16:1) [compartment p] + Phosphate [cytosol] | several | - | PP_4935 | -
PGP180abcpp: phosphatidylglycerophosphate transport via ABC system n C180 periplasm | ATP [cytosol] + H2O [cytosol] + Phosphatidylglycerophosphate (dioctadecanoyl, n-C18:0) [cytosol] → ADP [cytosol] + H+ [cytosol] + Phosphatidylglycerophosphate (dioctadecanoyl, n-C18:0) [compartment p] + Phosphate [cytosol] | several | - | PP_4935 | -
PGP181abcpp: phosphatidylglycerophosphate transport via ABC system n C181 periplasm | ATP [cytosol] + H2O [cytosol] + Phosphatidylglycerophosphate (dioctadec-11-enoyl, n-C18:1) [cytosol] → ADP [cytosol] + H+ [cytosol] + Phosphatidylglycerophosphate (dioctadec-11-enoyl, n-C18:1) [compartment p] + Phosphate [cytosol] | several | - | PP_4935 | -
PHEt2rpp: L phenylalanine reversible transport via proton symport periplasm | H+ [compartment p] + L-Phenylalanine [compartment p] ⇌ H+ [cytosol] + L-Phenylalanine [cytosol] | several | - | PP_4492 or PP_4495 or PP_0927 | -
PHPYRtpp: phenylpyruvate transport in via proton symport | H+ [compartment p] + Phenylpyruvate [compartment p] ⇌ H+ [cytosol] + Phenylpyruvate [cytosol] | several | - | - | -
PIt7ipp: phosphate transport inout via three Na symporter periplasm | 3 Sodium [compartment p] + Phosphate [compartment p] → 3 Sodium [cytosol] + Phosphate [cytosol] | several | - | PP_0145 | - Closed in the default model.
PNTOt4pp: Pantothenate sodium symporter periplasm | Sodium [compartment p] + (R)-Pantothenate [compartment p] → Sodium [cytosol] + (R)-Pantothenate [cytosol] | several | - | PP_4524 | -
PPAt4pp: NaPropionate symporter periplasm | Sodium [compartment p] + Propionate (n-C3:0) [compartment p] → Sodium [cytosol] + Propionate (n-C3:0) [cytosol] | several | - | - | -
PQQH2tpp: pyrrolo quinoline quinone transport inner membrane | Reduced pyrroloquinoline-quinone [cytosol] ⇌ Reduced pyrroloquinoline-quinone [compartment p] | several | - | - | -
PQQtpp: pyrrolo quinoline quinone transport inner membrane | Pyrroloquinoline-quinone [cytosol] ⇌ Pyrroloquinoline-quinone [compartment p] | several | - | - | -
PROGLYabcpp: L Prolinylglycine Pro Gly transport via ABC system periplasm | ATP [cytosol] + H2O [cytosol] + L-Prolinylglycine [compartment p] → ADP [cytosol] + H+ [cytosol] + Phosphate [cytosol] + L-Prolinylglycine [cytosol] | several | - | (PP_0882 or PP_0884 or PP_0885) and PP_0881 and PP_0880 and PP_0879 and PP_0878 | -
PROabcpp: L proline transport via ABC system periplasm | ATP [cytosol] + H2O [cytosol] + L-Proline [compartment p] → ADP [cytosol] + H+ [cytosol] + Phosphate [cytosol] + L-Proline [cytosol] | several | - | (PP_1297 and PP_1299 and PP_1300 and PP_1298) or (PP_0868 and (PP_0869 or PP_0871) and PP_0870) | -
PROt2rpp: L proline transport in via proton symport periplam | H+ [compartment p] + L-Proline [compartment p] → H+ [cytosol] + L-Proline [cytosol] | several | - | PP_2914 or PP_5031 or PP_1059 | -
PROt4pp: NaProline L symporter periplasm | Sodium [compartment p] + L-Proline [compartment p] → Sodium [cytosol] + L-Proline [cytosol] | several | - | PP_4946 | -
PTRCabcpp: putrescine transport via ABC system periplasm | ATP [cytosol] + H2O [cytosol] + Putrescine [compartment p] → ADP [cytosol] + H+ [cytosol] + Phosphate [cytosol] + Putrescine [cytosol] | several | 3.6.3.31 | (PP_0411 and PP_0413 and PP_0414 and PP_0412) or (PP_5180 and PP_5179 and PP_5178 and PP_5177) or (PP_5181 and PP_5179 and PP_5178 and PP_5177) or (PP_3147 and PP_5179 and PP_5178 and PP_5177) or (PP_5341 and PP_5179 and PP_5178 and PP_5177) or (PP_0873 and PP_5179 and PP_5178 and PP_5177) | -
PTRCt2pp: putrescine transport in via proton symport | H+ [compartment p] + Putrescine [compartment p] → H+ [cytosol] + Putrescine [cytosol] | several | - | PP_1229 or PP_2586 | -
PYDAMtpp: pyridoxamine import | Pyridoxamine [compartment p] → Pyridoxamine [cytosol] | several | - | - | -
P_XYLtpp: p methyltoluene passive diffusion | P-methyltoluene [compartment p] → P-methyltoluene [cytosol] | several | - | - | -
QUINtpp: Quinateproton symport transport | H+ [compartment p] + Quinate [compartment p] ⇌ H+ [cytosol] + Quinate [cytosol] | several | - | PP_2553 | -
RHA100tpp: R 3 Hydroxy acid transport diffusion C100 periplasm | 3 hydroxydecanoic acid [compartment p] ⇌ 3 hydroxydecanoic acid [cytosol] | several | - | - | -
RHA101tpp: R 3 Hydroxy acid transport diffusion C101 periplasm | 3 Hydroxy 4Z decenic acid [compartment p] ⇌ 3 Hydroxy 4Z decenic acid [cytosol] | several | - | - | -
RHA120tpp: R 3 Hydroxy acid transport diffusion C120 periplasm | 3 Hydroxydodecanoic acid [compartment p] ⇌ 3 Hydroxydodecanoic acid [cytosol] | several | - | - | -
RHA121d6tpp: R 3 Hydroxy acid transport diffusion C121d6 periplasm | 3 Hydroxydodecanoic 6 en acid [compartment p] ⇌ 3 Hydroxydodecanoic 6 en acid [cytosol] | several | - | - | -
RHA121tpp: R 3 Hydroxy acid transport diffusion C121 periplasm | 3 Hydroxydodecanoic 5 en acid [compartment p] ⇌ 3 Hydroxydodecanoic 5 en acid [cytosol] | several | - | - | -
RHA140tpp: R 3 Hydroxy acid transport diffusion C140 periplasm | 3 Hydroxytetradecanoic acid [compartment p] ⇌ 3 Hydroxytetradecanoic acid [cytosol] | several | - | - | -
RHA141d5tpp: R 3 Hydroxy acid transport diffusion C141 periplasm | 3 hydroxy 5Z tetradecenic acid [compartment p] ⇌ 3 hydroxy 5Z tetradecenic acid [cytosol] | several | - | - | -
RHA141tpp: R 3 Hydroxy acid transport diffusion C141 periplasm | 3 hydroxy cis myristol 7 en [compartment p] ⇌ 3 hydroxy cis myristol 7 en [cytosol] | several | - | - | -
RHA142tpp: R 3 Hydroxy acid transport diffusion C142 periplasm | 3 hydroxy 5Z 8Z tetradecedienic acid [compartment p] ⇌ 3 hydroxy 5Z 8Z tetradecedienic acid [cytosol] | several | - | - | -
RHA160tpp: R 3 Hydroxy acid transport diffusion C160 periplasm | 3 Hydroxyhexadecanoic acid [compartment p] ⇌ 3 Hydroxyhexadecanoic acid [cytosol] | several | - | - | -
RHA50tpp: R 3 Hydroxy acid transport diffusion C50 periplasm | 3 Hydroxypentanoic acid [compartment p] ⇌ 3 Hydroxypentanoic acid [cytosol] | several | - | - | -
RHA60tpp: R 3 Hydroxy acid transport diffusion C60 periplasm | 3 hydroxyhexanoic acid [compartment p] ⇌ 3 hydroxyhexanoic acid [cytosol] | several | - | - | -
RHA70tpp: R 3 Hydroxy acid transport diffusion C70 periplasm | 3 hydroxyheptanoic acid [compartment p] ⇌ 3 hydroxyheptanoic acid [cytosol] | several | - | - | -
RHA80tpp: R 3 Hydroxy acid transport diffusion C80 periplasm | 3 hydroxyoctanoic acid [compartment p] ⇌ 3 hydroxyoctanoic acid [cytosol] | several | - | - | -
RHA90tpp: R 3 Hydroxy acid transport diffusion C90 periplasm | 3 hydroxynonanoic acid [compartment p] ⇌ 3 hydroxynonanoic acid [cytosol] | several | - | - | -
RHAP100tpp: R 3 Hydroxyphenyl acid transport diffusion C100 periplasm | 3 Hydroxy 10 phenyldecanoic acid [compartment p] ⇌ 3 Hydroxy 10 phenyldecanoic acid [cytosol] | several | - | - | -
RHAP40tpp: R 3 Hydroxyphenyl acid transport diffusion C40 periplasm | 3 Hydroxyphenylbutanoic acid [compartment p] ⇌ 3 Hydroxyphenylbutanoic acid [cytosol] | several | - | - | -
RHAP50tpp: R 3 Hydroxyphenyl acid transport diffusion C50 periplasm | 3 Hydroxy 5 phenylpentanoic acic [compartment p] ⇌ 3 Hydroxy 5 phenylpentanoic acic [cytosol] | several | - | - | -
RHAP60tpp: R 3 Hydroxyphenyl acid transport diffusion C60 periplasm | 3 Hydroxy 6 phenylhexanoic acid [compartment p] ⇌ 3 Hydroxy 6 phenylhexanoic acid [cytosol] | several | - | - | -
RHAP70tpp: R 3 Hydroxyphenyl acid transport diffusion C70 periplasm | 3 Hydroxy 7 phenylheptanoic acid [compartment p] ⇌ 3 Hydroxy 7 phenylheptanoic acid [cytosol] | several | - | - | -
RHAP80tpp: R 3 Hydroxyphenyl acid transport diffusion C80 periplasm | 3 Hydroxy 8 phenyloctanoic acid [compartment p] ⇌ 3 Hydroxy 8 phenyloctanoic acid [cytosol] | several | - | - | -
RHAP90tpp: R 3 Hydroxyphenyl acid transport diffusion C90 periplasm | 3 Hydroxy 9 phenylnonanoic acid [compartment p] ⇌ 3 Hydroxy 9 phenylnonanoic acid [cytosol] | several | - | - | -
RHAT40tpp: R 3 Hydroxyacetylthio acid transport diffusion C40 periplasm | 3 Hydroxy 4 acetylthiobutanoic acid [compartment p] ⇌ 3 Hydroxy 4 acetylthiobutanoic acid [cytosol] | several | - | - | -
RHAT60tpp: R 3 Hydroxyacetylthio acid transport diffusion C60 periplasm | 3 Hydroxy 6acetylthiohexanoic acid [compartment p] ⇌ 3 Hydroxy 6acetylthiohexanoic acid [cytosol] | several | - | - | -
RIBabcpp: D ribose transport via ABC system periplasm | ATP [cytosol] + H2O [cytosol] + D-Ribose [compartment p] → ADP [cytosol] + H+ [cytosol] + Phosphate [cytosol] + D-Ribose [cytosol] | several | 3.6.3.17 | PP_2455 and PP_2454 and PP_2456 and rbsD | -
SBO3rt2pp: antimonite ireversible transport via symport periplasm | H+ [compartment p] + Antimonite [compartment p] → H+ [cytosol] + Antimonite [cytosol] | several | - | - | -
SERt2rpp: L serine reversible transport via proton symport periplasm | H+ [compartment p] + L-Serine [compartment p] ⇌ H+ [cytosol] + L-Serine [cytosol] | several | - | PP_3589 | -
SERt4pp: L serine via sodium symport periplasm | Sodium [compartment p] + L-Serine [compartment p] → Sodium [cytosol] + L-Serine [cytosol] | several | - | PP_2443 | -
SKMt2pp: shikimate transport in via proton symport periplasm | H+ [compartment p] + Shikimate [compartment p] → H+ [cytosol] + Shikimate [cytosol] | several | - | PP_2553 | -
SO3abcpp: sulfite transport via ABC system periplasm | ATP [cytosol] + H2O [cytosol] + Sulfite [compartment p] → ADP [cytosol] + H+ [cytosol] + Phosphate [cytosol] + Sulfite [cytosol] | several | - | (PP_5168 and PP_5170 and PP_5169 and PP_4305) or (PP_5168 and PP_5171 and PP_5170 and PP_5169) | -
SO4t4pp_1: sulfate transport via sodium symport | Sodium [compartment p] + Sulfate [compartment p] → Sodium [cytosol] + Sulfate [cytosol] | several | - | PP_3931 | -
SPMDabcpp: spermidine transport via ABC system periplasm | ATP [cytosol] + H2O [cytosol] + Spermidine [compartment p] → ADP [cytosol] + H+ [cytosol] + Phosphate [cytosol] + Spermidine [cytosol] | several | 3.6.3.31 | PP_0411 and PP_0413 and PP_0414 and PP_0412 | -
SULFACabcpp: sulfoacetate transport via ABC system periplasm | ATP [cytosol] + H2O [cytosol] + Sulfoacetate [compartment p] → ADP [cytosol] + H+ [cytosol] + Phosphate [cytosol] + Sulfoacetate [cytosol] | several | - | (PP_0233 and PP_0232 and PP_0231) or (PP_0237 and PP_0240 and PP_0239) | -
T4HCINNMtpp: T4HCINNM transport via diffusion periplasm | Trans 4 Hydroxycinnamate [compartment p] ⇌ Trans 4 Hydroxycinnamate [cytosol] | several | - | - | -
TAURabcpp: taurine transport via ABC system periplasm | ATP [cytosol] + H2O [cytosol] + Taurine [compartment p] → ADP [cytosol] + H+ [cytosol] + Phosphate [cytosol] + Taurine [cytosol] | several | 3.6.3.36 | (PP_0233 and PP_0232 and PP_0231) or (PP_0237 and PP_0240 and PP_0239) | -
TCYNTtpp: Thiocyanate transport via diffusion periplasm to periplasm | Thiocyanate [compartment p] ⇌ Thiocyanate [cytosol] | several | - | PP_s0001 | -
TDSR1: thioldisulfide reductase DsbC | Protein disulfide isomerase II (oxidized) [compartment p] + Fused thiol:disulfide interchange protein (reduced) [cytosol] → Protein disulfide isomerase II (reduced) [compartment p] + Fused thiol:disulfide interchange protein (oxidized) [cytosol] | several | - | (PP_1469 and PP_0561) or (PP_1469 and PP_4235) | -
TDSR2: thioldisulfide reductase DsbG | Fused thiol:disulfide interchange protein (reduced) [cytosol] + Periplasmic disulfide isomerase/thiol-disulphide oxidase (oxidized) [compartment p] → Fused thiol:disulfide interchange protein (oxidized) [cytosol] + Periplasmic disulfide isomerase/thiol-disulphide oxidase (reduced) [compartment p] | several | - | (PP_4235 and PP_4237) or (PP_0561 and PP_4237) | -
THYMt4pp: thymine transport out via proton antiport periplasm | H+ [compartment p] + Thymine [compartment p] → H+ [cytosol] + Thymine [cytosol] | several | - | PP_4035 | -
TNTtpp: Trinitrotoluene transport via diffusion periplasm to cytosol irreversible | 2 4 6 Trinitrotoluene [compartment p] → 2 4 6 Trinitrotoluene [cytosol] | several | - | - | -
TOLtpp: Toluene transport via diffusion | Toluene [compartment p] → Toluene [cytosol] | several | - | - | -
TRPt2rpp: L tryptophan reversible transport via proton symport periplasm | H+ [compartment p] + L-Tryptophan [compartment p] ⇌ H+ [cytosol] + L-Tryptophan [cytosol] | several | - | PP_4492 | -
TTRCYCt2pp: Tetracycline transport | H+ [compartment p] + Tetracycline [compartment p] → H+ [cytosol] + Tetracycline [cytosol] | several | - | - | -
TYRt2rpp: L tyrosine reversible transport via proton symport periplasm | H+ [compartment p] + L-Tyrosine [compartment p] ⇌ H+ [cytosol] + L-Tyrosine [cytosol] | several | - | PP_4492 or PP_4495 | -
URAt2pp: uracil transport in via proton symport periplasm | H+ [compartment p] + Uracil [compartment p] → H+ [cytosol] + Uracil [cytosol] | several | - | PP_0745 or PP_4290 or PP_3992 or PP_4643 | -
UREA2t2pp: urea reversible transport via proton symport 2 H | 2 H+ [compartment p] + Urea [compartment p] → 2 H+ [cytosol] + Urea [cytosol] | several | - | PP_4302 | -
UREAtpp: Urea transport via facilitate diffusion periplasm | Urea [compartment p] ⇌ Urea [cytosol] | several | - | PP_1076 | -
VALabcpp: L valine transport via ABC system periplasm | ATP [cytosol] + H2O [cytosol] + L-Valine [compartment p] → ADP [cytosol] + H+ [cytosol] + Phosphate [cytosol] + L-Valine [cytosol] | several | - | (PP_1137 and PP_1138 and PP_1139 and PP_1140 and PP_1141) or (PP_4863 and PP_4864 and PP_4866 and PP_4867 and PP_4865) or (PP_1137 and PP_1138 and PP_1139 and PP_1140 and PP_1141) or (PP_1297 and PP_1299 and PP_1300 and PP_1298) | -
VALt2rpp: L valine reversible transport via proton symport periplasm | H+ [compartment p] + L-Valine [compartment p] ⇌ H+ [cytosol] + L-Valine [cytosol] | several | - | PP_4184 | -
XANt2pp: xanthine transport in via proton symport periplasm | H+ [compartment p] + Xanthine [compartment p] → H+ [cytosol] + Xanthine [cytosol] | several | - | PP_3992 or PP_0745 or PP_4290 or PP_4643 | -
ACMTSOXINtpp: N_Acetylmethionine_sulfoximine transport citoplasm | N Acetylmethionine sulfoximine [compartment p] ⇌ N Acetylmethionine sulfoximine [cytosol] | several | - | - | -
ACPHPHITRNtpp: N_Acetylphosphinothricin transport citoplasm | N Acetylphosphinothricin [compartment p] ⇌ N Acetylphosphinothricin [cytosol] | several | - | - | -
D2ONEtpp: D2ONE transport via diffusion periplasm | 2 Decanone [compartment p] ⇌ 2 Decanone [cytosol] | several | - | - | -
D3ONEtpp: D3ONE transport via diffusion periplasm | 3 Decanone [compartment p] ⇌ 3 Decanone [cytosol] | several | - | - | -
D4ONEtpp: D4ONE transport via diffusion periplasm | 4 Decanone [compartment p] ⇌ 4 Decanone [cytosol] | several | - | - | -
MTSOXINtpp: Methionine_sulfoximine transport citoplasm | Methionine sulfoximine [compartment p] ⇌ Methionine sulfoximine [cytosol] | several | - | - | -
N2ONEtpp: N2ONE transport via diffusion periplasm | 2 Nonanone [compartment p] ⇌ 2 Nonanone [cytosol] | several | - | - | -
PPTRNtpp: L_Phosphinothricin transport citoplasm | L Phosphinothricin [compartment p] ⇌ L Phosphinothricin [cytosol] | several | - | - | -
UND2ONEtpp: UND2ONE transport via diffusion periplasm | 2 Undecanone [compartment p] ⇌ 2 Undecanone [cytosol] | several | - | - | -
TAGptspp: D Tagatose transport via PEPPyr PTS periplasm | Phosphoenolpyruvate [cytosol] + D-Tagatose [compartment p] → Pyruvate [cytosol] + D-Tagatose-1-phosphate [cytosol] | several | - | None and None and PtsI | -
12PPDRtpp: (R)-Propane-1,2-diol facilitated transport (periplasm) | (R)-Propane-1,2-diol [compartment p] ⇌ (R)-Propane-1,2-diol [cytosol] | several | - | - | -
ACGAptspp: N-Acetyl-D-glucosamine transport via PEP:Pyr PTS  (periplasm) | N-Acetyl-D-glucosamine [compartment p] + Phosphoenolpyruvate [cytosol] → N-Acetyl-D-glucosamine 6-phosphate [cytosol] + Pyruvate [cytosol] | several | - | (ptsI and crr and ptsH and ptsG) or (ptsH and ptsI and nagE) | -
ACMANAptspp: N-acetyl-D-mannosamine transport via PTS  (periplasm) | N-Acetyl-D-mannosamine [compartment p] + Phosphoenolpyruvate [cytosol] → N-Acetyl-D-mannosamine 6-phosphate [cytosol] + Pyruvate [cytosol] | several | - | ptsH and manY and ptsI and manX and manZ | -
ACNAMt2pp: N-acetylneuraminate proton symport (periplasm) | N-Acetylneuraminate [compartment p] + H+ [compartment p] → N-Acetylneuraminate [cytosol] + H+ [cytosol] | several | - | nanT | -
ALLabcpp: D-allose transport via ABC system (periplasm) | D-Allose [compartment p] + ATP [cytosol] + H2O [cytosol] → ADP [cytosol] + D-Allose [cytosol] + H+ [cytosol] + Phosphate [cytosol] | several | - | alsA and alsB and alsC | -
BUTt2rpp: Butyrate transport via proton symport, reversible (periplasm) | Butyrate (n-C4:0) [compartment p] + H+ [compartment p] ⇌ Butyrate (n-C4:0) [cytosol] + H+ [cytosol] | several | - | atoE | -
DHAtpp: Dihydroxyacetone transport via facilitated diffusion (periplasm) | Dihydroxyacetone [compartment p] ⇌ Dihydroxyacetone [cytosol] | several | - | - | -
FUCtpp: L-fucose transport via proton symport (periplasm) | L-Fucose [compartment p] + H+ [compartment p] ⇌ L-Fucose [cytosol] + H+ [cytosol] | several | - | fucP | -
GALabcpp: D-galactose transport via ABC system (periplasm) | ATP [cytosol] + D-Galactose [compartment p] + H2O [cytosol] → ADP [cytosol] + D-Galactose [cytosol] + H+ [cytosol] + Phosphate [cytosol] | several | 3.6.3.17 | (mglC and mglA and mglB) or (ytfQ and ytfT and ytfR and yjfF) | -
GALTptspp: Galactitol transport via PEP:Pyr PTS (periplasm) | Galactitol [compartment p] + Phosphoenolpyruvate [cytosol] → Galactitol 1-phosphate [cytosol] + Pyruvate [cytosol] | several | - | gatC and ptsH and gatA and gatB and ptsI | -
GAMptspp: D-glucosamine transport via PEP:Pyr PTS (periplasm) | D-Glucosamine [compartment p] + Phosphoenolpyruvate [cytosol] → D-Glucosamine 6-phosphate [cytosol] + Pyruvate [cytosol] | several | - | ptsH and ptsI and manZ and manX and manY | -
GLYC3Pt6pp: Glycerol-3-phosphate : phosphate antiporter (periplasm) | Glycerol 3-phosphate [compartment p] + Phosphate [cytosol] → Glycerol 3-phosphate [cytosol] + Phosphate [compartment p] | several | - | glpT | -
LYXt2pp: L-Lyxose transport via proton symport (periplasm) | H+ [compartment p] + L-Lyxose [compartment p] → H+ [cytosol] + L-Lyxose [cytosol] | several | - | rhaT | -
METGLCURt2pp: 1-O-methyl-Beta-D-glucuronate transport via proton symport (periplasm) | H+ [compartment p] + 1-O-methyl-Beta-D-glucuronate [compartment p] → H+ [cytosol] + 1-O-methyl-Beta-D-glucuronate [cytosol] | several | - | uidB | -
MNLptspp: Mannitol transport via PEP:Pyr PTS (periplasm) | D-Mannitol [compartment p] + Phosphoenolpyruvate [cytosol] → D-Mannitol 1-phosphate [cytosol] + Pyruvate [cytosol] | several | - | (ptsH and mtlA and ptsI) or (ptsH and cmtB and cmtA and ptsI) or (ptsH and srlB and srlA and srlE and ptsI) | -
SBTptspp: D-sorbitol transport via PEP:Pyr PTS (periplasm) | Phosphoenolpyruvate [cytosol] + D-Sorbitol [compartment p] → Pyruvate [cytosol] + D-Sorbitol 6-phosphate [cytosol] | several | - | ptsI and srlB and srlE and srlA and ptsH | -
URIt2pp: Uridine transport in via proton symport (periplasm) | H+ [compartment p] + Uridine [compartment p] → H+ [cytosol] + Uridine [cytosol] | several | - | - | -
GALURt2rpp: D galacturonate transport via proton symport reversible periplasm | D-Galacturonate [compartment p] + H+ [compartment p] ⇌ D-Galacturonate [cytosol] + H+ [cytosol] | several | - | PP_1167 and dctP and PP_1168 | -
ARBt3ipp: L arabinose transport via proton antiport periplasm | L-Arabinose [cytosol] + H+ [compartment p] → L-Arabinose [compartment p] + H+ [cytosol] | several | - | PP_2428 | -
ARBabcpp: L-arabinose transport via ABC system (periplasm) | L-Arabinose [compartment p] + ATP [cytosol] + H2O [cytosol] → ADP [cytosol] + L-Arabinose [cytosol] + H+ [cytosol] + Phosphate [cytosol] | several | 3.6.3.17 | araH and araF and araG | -
CRO4abcpp: chromate transport via ABC system periplasm | ATP [cytosol] + Chromate [compartment p] + H2O [cytosol] → ADP [cytosol] + Chromate [cytosol] + H+ [cytosol] + Phosphate [cytosol] | several | - | (PP_5168 and PP_5171 and PP_5170 and PP_5169) or (PP_5168 and PP_5170 and PP_5169 and PP_4305) | -
CRO4t3pp: chromate transport out via proton antiport cytoplasm to periplasm | Chromate [cytosol] + H+ [compartment p] → Chromate [compartment p] + H+ [cytosol] | several | - | PP_2556 | -
CYSabcpp: L cysteine uptake via ABC system periplasm | ATP [cytosol] + L-Cysteine [compartment p] + H2O [cytosol] → ADP [cytosol] + L-Cysteine [cytosol] + H+ [cytosol] + Phosphate [cytosol] | several | 3.6.3.21 | PP_0225 and PP_0227 and PP_0226 | -
CYStpp: L cysteine export via facilitated transport | L-Cysteine [cytosol] → L-Cysteine [compartment p] | several | - | PP_2872 | -
HOMt2pp: L homoserineserine efflux via proton symport | H+ [compartment p] + L-Homoserine [cytosol] → H+ [cytosol] + L-Homoserine [compartment p] | several | - | PP_2239 | -
HOMtpp: L homoserine via proton symport | H+ [compartment p] + L-Homoserine [compartment p] → H+ [cytosol] + L-Homoserine [cytosol] | several | - | - | -
PHEME2abcpp: protoheme transport via ABC system periplasm to cytosol | ATP [cytosol] + H2O [cytosol] + Protoheme [compartment p] → ADP [cytosol] + H+ [cytosol] + Protoheme [cytosol] + Phosphate [cytosol] | several | - | PP_4689 and PP_4687 and PP_4688 and PP_4686 | -
PHEMEabcpp: protoheme transport via ABC system periplasm | ATP [cytosol] + H2O [cytosol] + Protoheme [cytosol] → ADP [cytosol] + H+ [cytosol] + Protoheme [compartment p] + Phosphate [cytosol] | several | 3.6.3.41 | PP_4327 and PP_4326 and PP_4325 | -
SUCCt2_2pp: succinate transport via proton symport 2 H periplasm | 2 H+ [compartment p] + Succinate [compartment p] → 2 H+ [cytosol] + Succinate [cytosol] | several | - | PP_1188 or PP_2056 or PP_2255 | -
TARTRt7pp: Tartrate/succinate antiporter (periplasm) | Succinate [cytosol] + L-tartrate [compartment p] ⇌ Succinate [compartment p] + L-tartrate [cytosol] | several | - | ttdT | -
THRabcpp: L threonine transport via ABC system periplasm | ATP [cytosol] + H2O [cytosol] + L-Threonine [compartment p] → ADP [cytosol] + H+ [cytosol] + Phosphate [cytosol] + L-Threonine [cytosol] | several | - | PP_1137 and PP_1138 and PP_1139 and PP_1140 and PP_1141 | -
THRt2pp: L threonine efflux transport via proton antiport periplasm | H+ [compartment p] + L-Threonine [cytosol] → H+ [cytosol] + L-Threonine [compartment p] | several | - | PP_2239 | -
THRt4pp: L threonine via sodium symport periplasm | Sodium [compartment p] + L-Threonine [compartment p] → Sodium [cytosol] + L-Threonine [cytosol] | several | - | PP_2443 | - Closed in the default model.